One subsystem of Path2Models BMID000000140606, a genome-scale metabolic model of Actinobacillus pleuropneumoniae serotype 7 (strain AP76): 6 reactions and 10 genes.
The model assigns no subsystems; reactions are grouped by the KEGG pathway of their KEGG reaction, so a group may be only a fragment of its pathway. Arrows are two-way because the pipeline did not curate directions.

reaction | equation | compartment | EC | gene rule | PMID
dTDP-6-deoxy-L-talose:NADP+ 4-oxidoreductase | H(+) + dTDP-4-dehydro-6-deoxy-L-mannose(2-) + NADPH <=> NADP(+) + dTDP-6-deoxy-beta-L-mannose | intracellular | 1.1.1.133, 1.1.1.134 | APP7_1473 or MetaCyc_GJI0_1518_MONOMER | -
dTDP-4-dehydro-6-deoxy-D-glucose 3,5-epimerase | dTDP-4-dehydro-6-deoxy-L-mannose(2-) <=> dTDP-4-dehydro-6-deoxy-alpha-D-glucose | intracellular | 5.1.3.13 | APP7_1474 or MetaCyc_GJI0_1519_MONOMER | -
dTDPglucose 4,6-hydro-lyase | H2O + dTDP-4-dehydro-6-deoxy-alpha-D-glucose <=> dTDP-alpha-D-glucose | intracellular | 4.2.1.46 | APP7_1471 or MetaCyc_GJI0_1516_MONOMER | -
dTTP:alpha-D-glucose-1-phosphate thymidylyltransferase | H(+) + diphosphate(3-) + dTDP-alpha-D-glucose <=> H(+) + dTTP(3-) + alpha-D-glucose 1-phosphate(2-) | intracellular | 2.7.7.24, 2.7.7.33 | APP7_1472 or MetaCyc_GJI0_1517_MONOMER | -
1D-myo-inositol-3-phosphate lyase (isomerizing) | beta-D-glucose 6-phosphate(2-) <=> 1D-myo-inositol 3-phosphate(2-) | intracellular | 5.5.1.4 | - | -
1D-myo-Inositol 3-phosphate phosphohydrolase | H2O + 1D-myo-inositol 3-phosphate(2-) <=> myo-inositol + phosphate | intracellular | 3.1.3.25 | APP7_0209 or MetaCyc_GJI0_214_MONOMER | -

Genes: APP7_0209, MetaCyc_GJI0_214_MONOMER, APP7_1473, MetaCyc_GJI0_1518_MONOMER, APP7_1474, MetaCyc_GJI0_1519_MONOMER, APP7_1471, MetaCyc_GJI0_1516_MONOMER, APP7_1472, MetaCyc_GJI0_1517_MONOMER

Subsystem: Streptomycin biosynthesis